One subsystem of ecModel (SysBioChalmers/EnzymeConstrained_humanModels), a genome-scale metabolic model of Homo sapiens: 548 reactions and 107 genes (part 4 of 4).

421. (reversible) (No2)
   0.00023148 prot_O14975 [extracellular] + pmet_HMR_1833_REV [endoplasmic reticulum] -> 3alpha,12alpha-dihydroxy-5beta-cholanate [endoplasmic reticulum] + ATP [endoplasmic reticulum] + CoA [endoplasmic reticulum]
   Genes: SLC27A2

422. (No2)
   0.0095785 prot_O14975 [extracellular] + pmet_HMR_1833 [endoplasmic reticulum] -> AMP [endoplasmic reticulum] + deoxycholoyl-CoA [endoplasmic reticulum] + PPi [endoplasmic reticulum]
   Genes: SLC27A2

423. (No1)
   H+ [endoplasmic reticulum] + lithocholate [endoplasmic reticulum] + NADPH [endoplasmic reticulum] + O2 [endoplasmic reticulum] + 0.00061492 prot_Q9UNU6 [extracellular] -> 3alpha,12alpha-dihydroxy-5beta-cholanate [endoplasmic reticulum] + H2O [endoplasmic reticulum] + NADP+ [endoplasmic reticulum]
   Genes: CYP8B1

424. (No1)
   cysteine [cytosol] + O2 [cytosol] + 0.0001634 prot_Q16878 [extracellular] -> 3-sulfinoalanine [cytosol] + 2 H+ [cytosol]
   Genes: CDO1

425. HMR_8063
   2 3-sulfinoalanine + 2 H+ + O2 -> 2 L-cysteate  (cytosol)

426. (arm)
   H+ + L-cysteate -> pmet_HMR_8065  (cytosol)
   Genes: GAD1 or GAD2 or CSAD

427. (No1)
   3.6075e-05 prot_Q99259 [extracellular] + pmet_HMR_8065 [cytosol] -> CO2 [cytosol] + taurine [cytosol]
   Genes: GAD1

428. (No2)
   3.6075e-05 prot_Q05329 [extracellular] + pmet_HMR_8065 [cytosol] -> CO2 [cytosol] + taurine [cytosol]
   Genes: GAD2

429. (No3)
   4.7402e-05 prot_Q9Y600 [extracellular] + pmet_HMR_8065 [cytosol] -> CO2 [cytosol] + taurine [cytosol]
   Genes: CSAD

430. (arm)
   3-sulfinoalanine + 2 H+ -> pmet_HMR_3910  (cytosol)
   Genes: GAD1 or GAD2 or CSAD

431. (No1)
   3.6075e-05 prot_Q99259 [extracellular] + pmet_HMR_3910 [cytosol] -> CO2 [cytosol] + hypotaurine [cytosol]
   Genes: GAD1

432. (No2)
   3.6075e-05 prot_Q05329 [extracellular] + pmet_HMR_3910 [cytosol] -> CO2 [cytosol] + hypotaurine [cytosol]
   Genes: GAD2

433. (No3)
   pmet_HMR_3910 [cytosol] + 4.7402e-05 prot_Q9Y600 [extracellular] -> CO2 [cytosol] + hypotaurine [cytosol]
   Genes: CSAD

434. Cytochrome P450, Family 46, Subfamily A, Polypeptide 1 (No1)
   cholesterol [endoplasmic reticulum] + H+ [endoplasmic reticulum] + NADPH [endoplasmic reticulum] + O2 [endoplasmic reticulum] + 0.0025253 prot_Q9Y6A2 [extracellular] -> H2O [endoplasmic reticulum] + NADP+ [endoplasmic reticulum] + 24-hydroxycholesterol [endoplasmic reticulum]
   Genes: CYP46A1

435. Oxysterol 7-Alpha-Hydroxylase (No1)
   H+ [endoplasmic reticulum] + NADPH [endoplasmic reticulum] + O2 [endoplasmic reticulum] + 24-hydroxycholesterol [endoplasmic reticulum] + 0.00010808 prot_Q9NYL5 [extracellular] -> H2O [endoplasmic reticulum] + NADP+ [endoplasmic reticulum] + cholest-5-ene-3beta,7alpha,24(S)-triol [endoplasmic reticulum]
   Genes: CYP39A1

436. 3-dehydro-chenodehydroxycholic acid formation (No1)
   H+ [cytosol] + NADPH [cytosol] + O2 [cytosol] + Chenodeoxycholate [cytosol] + 2.1786e-05 prot_P08684 [extracellular] -> 2 H2O [cytosol] + NADP+ [cytosol] + 3-Dehydrochenodeoxychollyc acid; 7oxo-3alpha-hydroxy-5beta-cholan-24-oic acid [cytosol]
   Genes: CYP3A4

437. UDP-Glucuronosyltransferase (UGT) (cholic acid) (No1)
   cholate [endoplasmic reticulum] + UDP-glucuronate [endoplasmic reticulum] + 1.9399e-07 prot_Q9Y4X1 [extracellular] -> UDP [endoplasmic reticulum] + Cholic acid-24glucuronide, CA-24G [endoplasmic reticulum]
   Genes: UGT2A1

438. UDP-Glucuronosyltransferase (UGT) cytosolic (chenodeoxycholic acid) (arm)
   UDP-glucuronate + Chenodeoxycholate -> pmet_CDCA24GSc  (cytosol)
   Genes: UGT2A3 or UGT2A1 or UGT1A3 or ENSG00000278216

439. UDP-Glucuronosyltransferase (UGT) cytosolic (chenodeoxycholic acid) (No1)
   1.9399e-07 prot_Q6UWM9 [extracellular] + pmet_CDCA24GSc [cytosol] -> UDP [cytosol] + Chenodeoxycholic acid-24glucuronide, CDCA-24G [cytosol]
   Genes: UGT2A3

440. UDP-Glucuronosyltransferase (UGT) cytosolic (chenodeoxycholic acid) (No2)
   1.9399e-07 prot_Q9Y4X1 [extracellular] + pmet_CDCA24GSc [cytosol] -> UDP [cytosol] + Chenodeoxycholic acid-24glucuronide, CDCA-24G [cytosol]
   Genes: UGT2A1

441. UDP-Glucuronosyltransferase (UGT) cytosolic (chenodeoxycholic acid) (No3)
   1.9399e-07 prot_P35503 [extracellular] + pmet_CDCA24GSc [cytosol] -> UDP [cytosol] + Chenodeoxycholic acid-24glucuronide, CDCA-24G [cytosol]
   Genes: UGT1A3

442. UDP-Glucuronosyltransferase (UGT) (chenodeoxycholic acid) (arm)
   UDP-glucuronate + Chenodeoxycholate -> pmet_CDCA24GSr  (endoplasmic reticulum)
   Genes: UGT2A3 or UGT2A1 or UGT1A3 or ENSG00000278216

443. UDP-Glucuronosyltransferase (UGT) (chenodeoxycholic acid) (No1)
   1.9399e-07 prot_Q6UWM9 [extracellular] + pmet_CDCA24GSr [endoplasmic reticulum] -> UDP [endoplasmic reticulum] + Chenodeoxycholic acid-24glucuronide, CDCA-24G [endoplasmic reticulum]
   Genes: UGT2A3

444. UDP-Glucuronosyltransferase (UGT) (chenodeoxycholic acid) (No2)
   1.9399e-07 prot_Q9Y4X1 [extracellular] + pmet_CDCA24GSr [endoplasmic reticulum] -> UDP [endoplasmic reticulum] + Chenodeoxycholic acid-24glucuronide, CDCA-24G [endoplasmic reticulum]
   Genes: UGT2A1

445. UDP-Glucuronosyltransferase (UGT) (chenodeoxycholic acid) (No3)
   1.9399e-07 prot_P35503 [extracellular] + pmet_CDCA24GSr [endoplasmic reticulum] -> UDP [endoplasmic reticulum] + Chenodeoxycholic acid-24glucuronide, CDCA-24G [endoplasmic reticulum]
   Genes: UGT1A3

446. UDP-Glucuronosyltransferase (UGT) cytosolic (chenodeoxycholic acid) (arm)
   UDP-glucuronate + Chenodeoxycholate -> pmet_CDCA3GSc  (cytosol)
   Genes: UGT2A3 or UGT2B7 or UGT2A1 or ENSG00000278216

447. UDP-Glucuronosyltransferase (UGT) cytosolic (chenodeoxycholic acid) (No1)
   1.9399e-07 prot_Q6UWM9 [extracellular] + pmet_CDCA3GSc [cytosol] -> UDP [cytosol] + Chenodeoxycholic acid-3glucuronide, CDCA-3G [cytosol]
   Genes: UGT2A3

448. UDP-Glucuronosyltransferase (UGT) cytosolic (chenodeoxycholic acid) (No2)
   1.9399e-07 prot_P16662 [extracellular] + pmet_CDCA3GSc [cytosol] -> UDP [cytosol] + Chenodeoxycholic acid-3glucuronide, CDCA-3G [cytosol]
   Genes: UGT2B7

449. UDP-Glucuronosyltransferase (UGT) cytosolic (chenodeoxycholic acid) (No3)
   1.9399e-07 prot_Q9Y4X1 [extracellular] + pmet_CDCA3GSc [cytosol] -> UDP [cytosol] + Chenodeoxycholic acid-3glucuronide, CDCA-3G [cytosol]
   Genes: UGT2A1

450. UDP-Glucuronosyltransferase (UGT) ER (chenodeoxycholic acid) (arm)
   UDP-glucuronate + Chenodeoxycholate -> pmet_CDCA3GSr  (endoplasmic reticulum)
   Genes: UGT2A3 or UGT2B7 or UGT2A1 or ENSG00000278216

451. UDP-Glucuronosyltransferase (UGT) ER (chenodeoxycholic acid) (No1)
   1.9399e-07 prot_Q6UWM9 [extracellular] + pmet_CDCA3GSr [endoplasmic reticulum] -> UDP [endoplasmic reticulum] + Chenodeoxycholic acid-3glucuronide, CDCA-3G [endoplasmic reticulum]
   Genes: UGT2A3

452. UDP-Glucuronosyltransferase (UGT) ER (chenodeoxycholic acid) (No2)
   1.9399e-07 prot_P16662 [extracellular] + pmet_CDCA3GSr [endoplasmic reticulum] -> UDP [endoplasmic reticulum] + Chenodeoxycholic acid-3glucuronide, CDCA-3G [endoplasmic reticulum]
   Genes: UGT2B7

453. UDP-Glucuronosyltransferase (UGT) ER (chenodeoxycholic acid) (No3)
   1.9399e-07 prot_Q9Y4X1 [extracellular] + pmet_CDCA3GSr [endoplasmic reticulum] -> UDP [endoplasmic reticulum] + Chenodeoxycholic acid-3glucuronide, CDCA-3G [endoplasmic reticulum]
   Genes: UGT2A1

454. Chenodeoxycholic acid 6alpha-hydroxylase (No1)
   H+ [cytosol] + NADPH [cytosol] + O2 [cytosol] + Chenodeoxycholate [cytosol] + 2.1786e-05 prot_P08684 [extracellular] -> H2O [cytosol] + NADP+ [cytosol] + Hyocholic acid; gamma-Muricholate [cytosol]
   Genes: CYP3A4

455. UDP-Glucuronosyltransferase (UGT) cytosolic (hyocholic acid) (arm)
   UDP-glucuronate + Hyocholic acid; gamma-Muricholate -> pmet_HCA24GSc  (cytosol)
   Genes: UGT2A3 or UGT2B7 or UGT2A1 or ENSG00000278216

456. UDP-Glucuronosyltransferase (UGT) cytosolic (hyocholic acid) (No1)
   1.9399e-07 prot_Q6UWM9 [extracellular] + pmet_HCA24GSc [cytosol] -> UDP [cytosol] + Hyocholic acid-24glucuronide, HCA-24G [cytosol]
   Genes: UGT2A3

457. UDP-Glucuronosyltransferase (UGT) cytosolic (hyocholic acid) (No2)
   1.9399e-07 prot_P16662 [extracellular] + pmet_HCA24GSc [cytosol] -> UDP [cytosol] + Hyocholic acid-24glucuronide, HCA-24G [cytosol]
   Genes: UGT2B7

458. UDP-Glucuronosyltransferase (UGT) cytosolic (hyocholic acid) (No3)
   1.9399e-07 prot_Q9Y4X1 [extracellular] + pmet_HCA24GSc [cytosol] -> UDP [cytosol] + Hyocholic acid-24glucuronide, HCA-24G [cytosol]
   Genes: UGT2A1

459. UDP-Glucuronosyltransferase (UGT) cytosolic (hyocholic acid) (arm)
   UDP-glucuronate + Hyocholic acid; gamma-Muricholate -> pmet_HCA6GSc  (cytosol)
   Genes: UGT2B4 or UGT2B7

460. UDP-Glucuronosyltransferase (UGT) cytosolic (hyocholic acid) (No1)
   1.9399e-07 prot_P06133 [extracellular] + pmet_HCA6GSc [cytosol] -> UDP [cytosol] + Hyocholic acid-6glucuronide, HCA-6G [cytosol]
   Genes: UGT2B4

461. UDP-Glucuronosyltransferase (UGT) cytosolic (hyocholic acid) (No2)
   1.9399e-07 prot_P16662 [extracellular] + pmet_HCA6GSc [cytosol] -> UDP [cytosol] + Hyocholic acid-6glucuronide, HCA-6G [cytosol]
   Genes: UGT2B7

462. UDP-Glucuronosyltransferase (UGT) (hyocholic acid) (arm)
   UDP-glucuronate + Hyocholic acid; gamma-Muricholate -> pmet_HCA24GSr  (endoplasmic reticulum)
   Genes: UGT2A3 or UGT2B7 or UGT2A1 or ENSG00000278216

463. UDP-Glucuronosyltransferase (UGT) (hyocholic acid) (No1)
   1.9399e-07 prot_Q6UWM9 [extracellular] + pmet_HCA24GSr [endoplasmic reticulum] -> UDP [endoplasmic reticulum] + Hyocholic acid-24glucuronide, HCA-24G [endoplasmic reticulum]
   Genes: UGT2A3

464. UDP-Glucuronosyltransferase (UGT) (hyocholic acid) (No2)
   1.9399e-07 prot_P16662 [extracellular] + pmet_HCA24GSr [endoplasmic reticulum] -> UDP [endoplasmic reticulum] + Hyocholic acid-24glucuronide, HCA-24G [endoplasmic reticulum]
   Genes: UGT2B7

465. UDP-Glucuronosyltransferase (UGT) (hyocholic acid) (No3)
   1.9399e-07 prot_Q9Y4X1 [extracellular] + pmet_HCA24GSr [endoplasmic reticulum] -> UDP [endoplasmic reticulum] + Hyocholic acid-24glucuronide, HCA-24G [endoplasmic reticulum]
   Genes: UGT2A1

466. UDP-Glucuronosyltransferase (UGT) ER (hyocholic acid) (arm)
   UDP-glucuronate + Hyocholic acid; gamma-Muricholate -> pmet_HCA6GSr  (endoplasmic reticulum)
   Genes: UGT2B4 or UGT2B7

467. UDP-Glucuronosyltransferase (UGT) ER (hyocholic acid) (No1)
   1.9399e-07 prot_P06133 [extracellular] + pmet_HCA6GSr [endoplasmic reticulum] -> UDP [endoplasmic reticulum] + Hyocholic acid-6glucuronide, HCA-6G [endoplasmic reticulum]
   Genes: UGT2B4

468. UDP-Glucuronosyltransferase (UGT) ER (hyocholic acid) (No2)
   1.9399e-07 prot_P16662 [extracellular] + pmet_HCA6GSr [endoplasmic reticulum] -> UDP [endoplasmic reticulum] + Hyocholic acid-6glucuronide, HCA-6G [endoplasmic reticulum]
   Genes: UGT2B7

469. UDP-Glucuronosyltransferase (UGT) (hyodeoxycholic acid) (arm)
   UDP-glucuronate + hyodeoxycholate -> pmet_HDCA24GSr  (endoplasmic reticulum)
   Genes: UGT2A3 or UGT2A1 or UGT1A3 or ENSG00000278216

470. UDP-Glucuronosyltransferase (UGT) (hyodeoxycholic acid) (No1)
   1.9399e-07 prot_Q6UWM9 [extracellular] + pmet_HDCA24GSr [endoplasmic reticulum] -> H+ [endoplasmic reticulum] + UDP [endoplasmic reticulum] + Hyodeoxycholic acid-24glucuronide, HDCA-24G [endoplasmic reticulum]
   Genes: UGT2A3

471. UDP-Glucuronosyltransferase (UGT) (hyodeoxycholic acid) (No2)
   1.9399e-07 prot_Q9Y4X1 [extracellular] + pmet_HDCA24GSr [endoplasmic reticulum] -> H+ [endoplasmic reticulum] + UDP [endoplasmic reticulum] + Hyodeoxycholic acid-24glucuronide, HDCA-24G [endoplasmic reticulum]
   Genes: UGT2A1

472. UDP-Glucuronosyltransferase (UGT) (hyodeoxycholic acid) (No3)
   1.9399e-07 prot_P35503 [extracellular] + pmet_HDCA24GSr [endoplasmic reticulum] -> H+ [endoplasmic reticulum] + UDP [endoplasmic reticulum] + Hyodeoxycholic acid-24glucuronide, HDCA-24G [endoplasmic reticulum]
   Genes: UGT1A3

473. UDP-Glucuronosyltransferase (UGT) ER (hyodeoxycholic acid) (arm)
   UDP-glucuronate + hyodeoxycholate -> pmet_HDCA6GSr  (endoplasmic reticulum)
   Genes: UGT2A3 or UGT2B4 or UGT2B7 or UGT2A1 or ENSG00000278216

474. UDP-Glucuronosyltransferase (UGT) ER (hyodeoxycholic acid) (No1)
   1.9399e-07 prot_Q6UWM9 [extracellular] + pmet_HDCA6GSr [endoplasmic reticulum] -> H+ [endoplasmic reticulum] + UDP [endoplasmic reticulum] + Hyodeoxycholic acid-6glucuronide, HDCA-6G [endoplasmic reticulum]
   Genes: UGT2A3

475. UDP-Glucuronosyltransferase (UGT) ER (hyodeoxycholic acid) (No2)
   1.9399e-07 prot_P06133 [extracellular] + pmet_HDCA6GSr [endoplasmic reticulum] -> H+ [endoplasmic reticulum] + UDP [endoplasmic reticulum] + Hyodeoxycholic acid-6glucuronide, HDCA-6G [endoplasmic reticulum]
   Genes: UGT2B4

476. UDP-Glucuronosyltransferase (UGT) ER (hyodeoxycholic acid) (No3)
   1.9399e-07 prot_P16662 [extracellular] + pmet_HDCA6GSr [endoplasmic reticulum] -> H+ [endoplasmic reticulum] + UDP [endoplasmic reticulum] + Hyodeoxycholic acid-6glucuronide, HDCA-6G [endoplasmic reticulum]
   Genes: UGT2B7

477. UDP-Glucuronosyltransferase (UGT) ER (hyodeoxycholic acid) (No4)
   1.9399e-07 prot_Q9Y4X1 [extracellular] + pmet_HDCA6GSr [endoplasmic reticulum] -> H+ [endoplasmic reticulum] + UDP [endoplasmic reticulum] + Hyodeoxycholic acid-6glucuronide, HDCA-6G [endoplasmic reticulum]
   Genes: UGT2A1

478. UDP-Glucuronosyltransferase (UGT) ER (lithocholic acid) (arm)
   lithocholate + UDP-glucuronate -> pmet_LCA24GSr  (endoplasmic reticulum)
   Genes: UGT2A3 or UGT2B7 or UGT2A1 or UGT1A3 or ENSG00000278216

479. UDP-Glucuronosyltransferase (UGT) ER (lithocholic acid) (No1)
   1.9399e-07 prot_Q6UWM9 [extracellular] + pmet_LCA24GSr [endoplasmic reticulum] -> UDP [endoplasmic reticulum] + Lithocholic acid-24glucuronide, CDCA-24G [endoplasmic reticulum]
   Genes: UGT2A3

480. UDP-Glucuronosyltransferase (UGT) ER (lithocholic acid) (No2)
   1.9399e-07 prot_P16662 [extracellular] + pmet_LCA24GSr [endoplasmic reticulum] -> UDP [endoplasmic reticulum] + Lithocholic acid-24glucuronide, CDCA-24G [endoplasmic reticulum]
   Genes: UGT2B7

481. UDP-Glucuronosyltransferase (UGT) ER (lithocholic acid) (No3)
   1.9399e-07 prot_Q9Y4X1 [extracellular] + pmet_LCA24GSr [endoplasmic reticulum] -> UDP [endoplasmic reticulum] + Lithocholic acid-24glucuronide, CDCA-24G [endoplasmic reticulum]
   Genes: UGT2A1

482. UDP-Glucuronosyltransferase (UGT) ER (lithocholic acid) (No4)
   1.9399e-07 prot_P35503 [extracellular] + pmet_LCA24GSr [endoplasmic reticulum] -> UDP [endoplasmic reticulum] + Lithocholic acid-24glucuronide, CDCA-24G [endoplasmic reticulum]
   Genes: UGT1A3

483. UDP-Glucuronosyltransferase (UGT) ER (lithocholic acid) (arm)
   lithocholate + UDP-glucuronate -> pmet_LCA3GSr  (endoplasmic reticulum)
   Genes: UGT2A3 or UGT2B7 or UGT2A1 or ENSG00000278216

484. UDP-Glucuronosyltransferase (UGT) ER (lithocholic acid) (No1)
   1.9399e-07 prot_Q6UWM9 [extracellular] + pmet_LCA3GSr [endoplasmic reticulum] -> UDP [endoplasmic reticulum] + Lithocholic acid-3glucuronide, CDCA-3G [endoplasmic reticulum]
   Genes: UGT2A3

485. UDP-Glucuronosyltransferase (UGT) ER (lithocholic acid) (No2)
   1.9399e-07 prot_P16662 [extracellular] + pmet_LCA3GSr [endoplasmic reticulum] -> UDP [endoplasmic reticulum] + Lithocholic acid-3glucuronide, CDCA-3G [endoplasmic reticulum]
   Genes: UGT2B7

486. UDP-Glucuronosyltransferase (UGT) ER (lithocholic acid) (No3)
   1.9399e-07 prot_Q9Y4X1 [extracellular] + pmet_LCA3GSr [endoplasmic reticulum] -> UDP [endoplasmic reticulum] + Lithocholic acid-3glucuronide, CDCA-3G [endoplasmic reticulum]
   Genes: UGT2A1

487. Steroid Delta-Isomerase, EC 5.3.3.1
   NAD+ + 7alpha-hydroxycholesterol -> 7alpha-hydroxycholest-4-en-3-one + H+ + NADH  (cytosol)

488. Steroid Delta-Isomerase (reversible), EC 5.3.3.1
   7alpha-hydroxycholest-4-en-3-one + H+ + NADH -> NAD+ + 7alpha-hydroxycholesterol  (cytosol)

489. (No1)
   7alpha-hydroxycholest-4-en-3-one [cytosol] + H+ [cytosol] + NADPH [cytosol] + 0.0014245 prot_P51857 [extracellular] -> 7alpha-hydroxy-5beta-cholestan-3-one [cytosol] + NADP+ [cytosol]
   Genes: AKR1D1

490. (arm)
   7alpha-hydroxy-5beta-cholestan-3-one + H+ + NADPH -> pmet_HMR_1676  (cytosol)
   Genes: AKR1C2 or AKR1C1 or AKR1C3 or AKR1C4

491. (No1)
   0.0036075 prot_P52895 [extracellular] + pmet_HMR_1676 [cytosol] -> 5beta-cholestane-3alpha,7alpha-diol [cytosol] + NADP+ [cytosol]
   Genes: AKR1C2

492. RE1826, EC 1.1.1.1
   5beta-cholestane-3alpha,7alpha-diol + H+ + NADPH + O2 -> H2O + NADP+ + 5Beta-Cholestane-3Alpha,7Alpha,27-Triol  (cytosol)

493. (No1)
   5beta-cholestane-3alpha,7alpha-diol [cytosol] + H+ [cytosol] + NADPH [cytosol] + O2 [cytosol] + 0.0012801 prot_Q02318 [extracellular] -> 5beta-cholestane-3alpha,7alpha,26-triol [cytosol] + H2O [cytosol] + NADP+ [cytosol]
   Genes: CYP27A1

494. (No2)
   0.00019425 prot_Q04828 [extracellular] + pmet_HMR_1676 [cytosol] -> 5beta-cholestane-3alpha,7alpha-diol [cytosol] + NADP+ [cytosol]
   Genes: AKR1C1

495. (No3)
   0.0036075 prot_P42330 [extracellular] + pmet_HMR_1676 [cytosol] -> 5beta-cholestane-3alpha,7alpha-diol [cytosol] + NADP+ [cytosol]
   Genes: AKR1C3

496. (No4)
   0.0036075 prot_P17516 [extracellular] + pmet_HMR_1676 [cytosol] -> 5beta-cholestane-3alpha,7alpha-diol [cytosol] + NADP+ [cytosol]
   Genes: AKR1C4

497. (No1)
   7alpha-hydroxy-5beta-cholestan-3-one [cytosol] + H+ [cytosol] + NADH [cytosol] + 0.00066138 prot_P17516 [extracellular] -> 5beta-cholestane-3alpha,7alpha-diol [cytosol] + NAD+ [cytosol]
   Genes: AKR1C4

498. RE2633, EC 1.11.1.7
   NADP+ + 5beta-cholestane-3alpha,7alpha,12alpha,24s,25-pentol -> H+ + NADPH + 3alpha,7alpha,12alpha,25-tetrahydroxy-5beta-cholestane-24-one  (cytosol)

499. RE2633C (reversible), EC 1.11.1.7
   H+ + NADPH + 3alpha,7alpha,12alpha,25-tetrahydroxy-5beta-cholestane-24-one -> NADP+ + 5beta-cholestane-3alpha,7alpha,12alpha,24s,25-pentol  (cytosol)

500. (No1)
   5beta-cholestan-3alpha,7alpha,12alpha-triol [mitochondria] + H+ [mitochondria] + NADPH [mitochondria] + O2 [mitochondria] + 0.0038052 prot_Q02318 [extracellular] -> 5beta-cholestane-3alpha,7alpha,12alpha,26-tetrol [mitochondria] + H2O [mitochondria] + NADP+ [mitochondria]
   Genes: CYP27A1

501. (No1)
   5beta-cholestane-3alpha,7alpha,12alpha,26-tetrol [mitochondria] + NAD+ [mitochondria] + 0.0038052 prot_Q02318 [extracellular] -> 3alpha,7alpha,12alpha-trihydroxy-5beta-cholestan-26-al [mitochondria] + H+ [mitochondria] + NADH [mitochondria]
   Genes: CYP27A1

502. (No1)
   3alpha,7alpha,12alpha-trihydroxy-5beta-cholestan-26-al [mitochondria] + NADH [mitochondria] + O2 [mitochondria] + 0.0038052 prot_Q02318 [extracellular] -> 3alpha,7alpha,12alpha-trihydroxy-5beta-cholestanate [mitochondria] + H2O [mitochondria] + NAD+ [mitochondria]
   Genes: CYP27A1

503. Aldehyde Dehydrogenase (NAD+) (arm)
   3alpha,7alpha,12alpha-trihydroxy-5beta-cholestanate + 2 H+ + NADH -> pmet_RE3346M  (mitochondria)
   Genes: ALDH2 or ALDH1B1 or ALDH7A1

504. Aldehyde Dehydrogenase (NAD+) (No1)
   1.1574e-06 prot_P05091 [extracellular] + pmet_RE3346M [mitochondria] -> 3alpha,7alpha,12alpha-trihydroxy-5beta-cholestan-27-al [mitochondria] + H2O [mitochondria] + NAD+ [mitochondria]
   Genes: ALDH2

505. (No1)
   3alpha,7alpha,12alpha-trihydroxy-5beta-cholestan-27-al [mitochondria] + H+ [mitochondria] + NADH [mitochondria] + 0.0038052 prot_Q02318 [extracellular] -> 5beta-cholestane-3alpha,7alpha,12alpha,27-tetraol [mitochondria] + NAD+ [mitochondria]
   Genes: CYP27A1

506. (arm)
   5beta-cholestane-3alpha,7alpha,12alpha,27-tetraol + H+ + NADPH + O2 -> pmet_HMR_1805  (mitochondria)
   Genes: CYP2E1 or CYP27A1

507. (No1)
   1.177e-05 prot_P05181 [extracellular] + pmet_HMR_1805 [mitochondria] -> 5beta-cholestane-3alpha,7alpha,12alpha,27,27-pentaol [mitochondria] + H2O [mitochondria] + NADP+ [mitochondria]
   Genes: CYP2E1

508. (reversible) (No1)
   5beta-cholestane-3alpha,7alpha,12alpha,27,27-pentaol [mitochondria] + 0.0038052 prot_Q02318 [extracellular] -> 3alpha,7alpha,12alpha-trihydroxy-5beta-cholestan-27-al [mitochondria] + H2O [mitochondria]
   Genes: CYP27A1

509. (No1)
   3alpha,7alpha,12alpha-trihydroxy-5beta-cholestan-27-al [mitochondria] + H2O [mitochondria] + 0.0038052 prot_Q02318 [extracellular] -> 5beta-cholestane-3alpha,7alpha,12alpha,27,27-pentaol [mitochondria]
   Genes: CYP27A1

510. RE2626M (No1)
   3alpha,7alpha,12alpha-trihydroxy-5beta-cholestan-27-al [mitochondria] + H2O [mitochondria] + NADP+ [mitochondria] + 0.0038052 prot_Q02318 [extracellular] -> 3alpha,7alpha,12alpha-trihydroxy-5beta-cholestanate [mitochondria] + 2 H+ [mitochondria] + NADPH [mitochondria]
   Genes: CYP27A1

511. RE2626M (reversible) (No1)
   3alpha,7alpha,12alpha-trihydroxy-5beta-cholestanate [mitochondria] + 2 H+ [mitochondria] + NADPH [mitochondria] + 0.0038052 prot_Q02318 [extracellular] -> 3alpha,7alpha,12alpha-trihydroxy-5beta-cholestan-27-al [mitochondria] + H2O [mitochondria] + NADP+ [mitochondria]
   Genes: CYP27A1

512. RE2625M (reversible) (No1)
   3alpha,7alpha,12alpha-trihydroxy-5beta-cholestan-27-al [mitochondria] + H+ [mitochondria] + NADH [mitochondria] + 0.0038052 prot_Q02318 [extracellular] -> 5beta-cholestane-3alpha,7alpha,12alpha,26-tetrol [mitochondria] + NAD+ [mitochondria]
   Genes: CYP27A1

513. (No1)
   5beta-cholestane-3alpha,7alpha,12alpha,26-tetrol [mitochondria] + NADP+ [mitochondria] + 0.0038052 prot_Q02318 [extracellular] -> 3alpha,7alpha,12alpha-trihydroxy-5beta-cholestan-26-al [mitochondria] + H+ [mitochondria] + NADPH [mitochondria]
   Genes: CYP27A1

514. (No1)
   3alpha,7alpha,12alpha-trihydroxy-5beta-cholestan-26-al [mitochondria] + NADPH [mitochondria] + O2 [mitochondria] + 0.0038052 prot_Q02318 [extracellular] -> 3alpha,7alpha,12alpha-trihydroxy-5beta-cholestanate [mitochondria] + H2O [mitochondria] + NADP+ [mitochondria]
   Genes: CYP27A1

515. RE2625M (No1)
   5beta-cholestane-3alpha,7alpha,12alpha,26-tetrol [mitochondria] + NAD+ [mitochondria] + 0.0038052 prot_Q02318 [extracellular] -> 3alpha,7alpha,12alpha-trihydroxy-5beta-cholestan-27-al [mitochondria] + H+ [mitochondria] + NADH [mitochondria]
   Genes: CYP27A1

516. RE3251M (No1)
   5beta-cholestane-3alpha,7alpha,12alpha,26-tetrol [mitochondria] + H+ [mitochondria] + NADPH [mitochondria] + O2 [mitochondria] + 0.0038052 prot_Q02318 [extracellular] -> 5beta-cholestane-3alpha,7alpha,12alpha,27,27-pentaol [mitochondria] + H2O [mitochondria] + NADP+ [mitochondria]
   Genes: CYP27A1

517. (No2)
   0.0038052 prot_Q02318 [extracellular] + pmet_HMR_1805 [mitochondria] -> 5beta-cholestane-3alpha,7alpha,12alpha,27,27-pentaol [mitochondria] + H2O [mitochondria] + NADP+ [mitochondria]
   Genes: CYP27A1

518. (reversible) (arm)
   5beta-cholestane-3alpha,7alpha,12alpha,27-tetraol + H2O + NADP+ -> pmet_HMR_1802_REV  (mitochondria)
   Genes: CYP2E1 or CYP27A1

519. (reversible) (No1)
   6.5669e-06 prot_P05181 [extracellular] + pmet_HMR_1802_REV [mitochondria] -> 5beta-cholestan-3alpha,7alpha,12alpha-triol [mitochondria] + H+ [mitochondria] + NADPH [mitochondria] + O2 [mitochondria]
   Genes: CYP2E1

520. (arm)
   5beta-cholestan-3alpha,7alpha,12alpha-triol + H+ + NADPH + O2 -> pmet_HMR_1802  (mitochondria)
   Genes: CYP2E1 or CYP27A1

521. (No1)
   1.177e-05 prot_P05181 [extracellular] + pmet_HMR_1802 [mitochondria] -> 5beta-cholestane-3alpha,7alpha,12alpha,27-tetraol [mitochondria] + H2O [mitochondria] + NADP+ [mitochondria]
   Genes: CYP2E1

522. (reversible) (No1)
   5beta-cholestane-3alpha,7alpha,12alpha,27-tetraol [mitochondria] + NAD+ [mitochondria] + 0.0038052 prot_Q02318 [extracellular] -> 3alpha,7alpha,12alpha-trihydroxy-5beta-cholestan-27-al [mitochondria] + H+ [mitochondria] + NADH [mitochondria]
   Genes: CYP27A1

523. (No2)
   0.0038052 prot_Q02318 [extracellular] + pmet_HMR_1802 [mitochondria] -> 5beta-cholestane-3alpha,7alpha,12alpha,27-tetraol [mitochondria] + H2O [mitochondria] + NADP+ [mitochondria]
   Genes: CYP27A1

524. (reversible) (No2)
   0.0038052 prot_Q02318 [extracellular] + pmet_HMR_1802_REV [mitochondria] -> 5beta-cholestan-3alpha,7alpha,12alpha-triol [mitochondria] + H+ [mitochondria] + NADPH [mitochondria] + O2 [mitochondria]
   Genes: CYP27A1

525. Aldehyde Dehydrogenase (NAD+) (No2)
   1.1574e-06 prot_P30837 [extracellular] + pmet_RE3346M [mitochondria] -> 3alpha,7alpha,12alpha-trihydroxy-5beta-cholestan-27-al [mitochondria] + H2O [mitochondria] + NAD+ [mitochondria]
   Genes: ALDH1B1

526. Aldehyde Dehydrogenase (NAD+) (No3)
   1.1574e-06 prot_P49419 [extracellular] + pmet_RE3346M [mitochondria] -> 3alpha,7alpha,12alpha-trihydroxy-5beta-cholestan-27-al [mitochondria] + H2O [mitochondria] + NAD+ [mitochondria]
   Genes: ALDH7A1

527. (arm)
   3alpha,7alpha,12alpha-trihydroxy-5beta-cholestanate + ATP + CoA -> pmet_HMR_1624  (endoplasmic reticulum)
   Genes: SLC27A5 or SLC27A2

528. (No1)
   0.00017815 prot_Q9Y2P5 [extracellular] + pmet_HMR_1624 [endoplasmic reticulum] -> 25(R)THCA-CoA [endoplasmic reticulum] + AMP [endoplasmic reticulum] + PPi [endoplasmic reticulum]
   Genes: SLC27A5

529. Alpha-Methylacyl Coenzyme A Racemase (No1)
   25(R)THCA-CoA [endoplasmic reticulum] + 4.5612e-06 prot_Q9UHK6 [extracellular] -> 25(S)THCA-CoA [endoplasmic reticulum]
   Genes: AMACR

530. (No2)
   0.0095785 prot_O14975 [extracellular] + pmet_HMR_1624 [endoplasmic reticulum] -> 25(R)THCA-CoA [endoplasmic reticulum] + AMP [endoplasmic reticulum] + PPi [endoplasmic reticulum]
   Genes: SLC27A2

531. (arm)
   AMP + chenodeoxycholoyl-CoA + PPi -> pmet_HMR_1727  (endoplasmic reticulum)
   Genes: SLC27A5 or SLC27A2

532. (No1)
   0.00017815 prot_Q9Y2P5 [extracellular] + pmet_HMR_1727 [endoplasmic reticulum] -> ATP [endoplasmic reticulum] + chenodiol [endoplasmic reticulum] + CoA [endoplasmic reticulum]
   Genes: SLC27A5

533. (reversible) (arm)
   ATP + chenodiol + CoA -> pmet_HMR_1727_REV  (endoplasmic reticulum)
   Genes: SLC27A5 or SLC27A2

534. (reversible) (No1)
   0.00017815 prot_Q9Y2P5 [extracellular] + pmet_HMR_1727_REV [endoplasmic reticulum] -> AMP [endoplasmic reticulum] + chenodeoxycholoyl-CoA [endoplasmic reticulum] + PPi [endoplasmic reticulum]
   Genes: SLC27A5

535. (reversible) (No2)
   0.0095785 prot_O14975 [extracellular] + pmet_HMR_1727_REV [endoplasmic reticulum] -> AMP [endoplasmic reticulum] + chenodeoxycholoyl-CoA [endoplasmic reticulum] + PPi [endoplasmic reticulum]
   Genes: SLC27A2

536. (No2)
   0.00023148 prot_O14975 [extracellular] + pmet_HMR_1727 [endoplasmic reticulum] -> ATP [endoplasmic reticulum] + chenodiol [endoplasmic reticulum] + CoA [endoplasmic reticulum]
   Genes: SLC27A2

537. (No1)
   CoA [peroxisome] + H+ [peroxisome] + taurodeoxycholate [peroxisome] + 8.4175e-07 prot_Q14032 [extracellular] -> deoxycholoyl-CoA [peroxisome] + taurine [peroxisome]
   Genes: BAAT

538. (reversible) (No1)
   deoxycholoyl-CoA [peroxisome] + taurine [peroxisome] + 8.4175e-07 prot_Q14032 [extracellular] -> CoA [peroxisome] + H+ [peroxisome] + taurodeoxycholate [peroxisome]
   Genes: BAAT

539. (reversible) (No1)
   ATP [peroxisome] + lithocholate [peroxisome] + taurine [peroxisome] + 8.4175e-07 prot_Q14032 [extracellular] -> AMP [peroxisome] + H+ [peroxisome] + PPi [peroxisome] + taurolithocholate [peroxisome]
   Genes: BAAT

540. (No1)
   AMP [peroxisome] + H+ [peroxisome] + PPi [peroxisome] + taurolithocholate [peroxisome] + 8.4175e-07 prot_Q14032 [extracellular] -> ATP [peroxisome] + lithocholate [peroxisome] + taurine [peroxisome]
   Genes: BAAT

541. (reversible) (No1)
   ATP [peroxisome] + glycine [peroxisome] + lithocholate [peroxisome] + 8.4175e-07 prot_Q14032 [extracellular] -> AMP [peroxisome] + glycolithocholate [peroxisome] + H+ [peroxisome] + PPi [peroxisome]
   Genes: BAAT

542. (No1)
   AMP [peroxisome] + glycolithocholate [peroxisome] + H+ [peroxisome] + PPi [peroxisome] + 8.4175e-07 prot_Q14032 [extracellular] -> ATP [peroxisome] + glycine [peroxisome] + lithocholate [peroxisome]
   Genes: BAAT

543. Aldehyde Dehydrogenase (NAD+) (arm)
   3alpha,7alpha,12alpha-trihydroxy-5beta-cholestanate + 2 H+ + NADH -> pmet_RE3346R  (endoplasmic reticulum)
   Genes: ALDH3A2 or ALDH3A1

544. Aldehyde Dehydrogenase (NAD+) (No1)
   1.1574e-06 prot_P51648 [extracellular] + pmet_RE3346R [endoplasmic reticulum] -> H2O [endoplasmic reticulum] + NAD+ [endoplasmic reticulum] + 3alpha,7alpha,12alpha-trihydroxy-5beta-cholestan-27-al [endoplasmic reticulum]
   Genes: ALDH3A2

545. Aldehyde Dehydrogenase (NAD+) (reversible) (arm)
   H2O + NAD+ + 3alpha,7alpha,12alpha-trihydroxy-5beta-cholestan-27-al -> pmet_RE3346R_REV  (endoplasmic reticulum)
   Genes: ALDH3A2 or ALDH3A1

546. Aldehyde Dehydrogenase (NAD+) (reversible) (No1)
   7.9365e-05 prot_P51648 [extracellular] + pmet_RE3346R_REV [endoplasmic reticulum] -> 3alpha,7alpha,12alpha-trihydroxy-5beta-cholestanate [endoplasmic reticulum] + 2 H+ [endoplasmic reticulum] + NADH [endoplasmic reticulum]
   Genes: ALDH3A2

547. Aldehyde Dehydrogenase (NAD+) (reversible) (No2)
   6.132e-06 prot_P30838 [extracellular] + pmet_RE3346R_REV [endoplasmic reticulum] -> 3alpha,7alpha,12alpha-trihydroxy-5beta-cholestanate [endoplasmic reticulum] + 2 H+ [endoplasmic reticulum] + NADH [endoplasmic reticulum]
   Genes: ALDH3A1

548. Aldehyde Dehydrogenase (NAD+) (No2)
   5.2411e-06 prot_P30838 [extracellular] + pmet_RE3346R [endoplasmic reticulum] -> H2O [endoplasmic reticulum] + NAD+ [endoplasmic reticulum] + 3alpha,7alpha,12alpha-trihydroxy-5beta-cholestan-27-al [endoplasmic reticulum]
   Genes: ALDH3A1

Subsystem: Bile acid biosynthesis